Pyrimidine synthesis in Escherichia coli P0302293 3
Subsystem of AGORA2 Escherichia coli P0302293 3, a genome-scale metabolic model of Escherichia coli P0302293 3, version 2.01. It holds 23 reactions and 17 genes.

reaction | equation | compartment | EC | gene rule | PMID
Carbamoyl-Phosphate Synthase (Glutamine-Hydrolysing) | 2 ATP + L-glutamine + H2O + Bicarbonate => 2 ADP + Carbamoyl phosphate + L-glutamate + 2 H+ + phosphate | cytosol | 6.3.5.5 | 1116074.3.25_4.peg or 1116074.3.26_1.peg | -
aspartate carbamoyltransferase | L-aspartate + Carbamoyl phosphate => N-Carbamoyl-L-aspartate + H+ + phosphate | cytosol | 2.1.3.2 | 1116074.3.4543_5.peg | -
Dihydroorotase | (S)-dihydroorotate + H2O <=> N-Carbamoyl-L-aspartate + H+ | cytosol | 3.5.2.3 | 1116074.3.1087_6.peg | -
CTP Synthase (Glutamine) | ATP + L-glutamine + H2O + UTP => ADP + CTP + L-glutamate + 2 H+ + phosphate | cytosol | 6.3.4.2 | 1116074.3.2994_19.peg | -
dihydoorotic acid dehydrogenase (quinone8) | (S)-dihydroorotate + Ubiquinone-8 => Orotate + Ubiquinol-8 | cytosol | 1.3.5.2 | 1116074.3.972_7.peg | -
Orotidine-5-phosphate pyrophosphate phosphoribosyltransferase | Orotate + 5-Phospho-alpha-D-ribose 1-diphosphate => Orotidine 5-phosphate + Diphosphate | cytosol | 2.4.2.10 | 1116074.3.3921_13.peg | -
Orotidine-5-Phosphate Decarboxylase | H+ + Orotidine 5-phosphate => CO2 + UMP | cytosol | 4.1.1.23 | 1116074.3.1367_14.peg | -
dihydroorotic acid (menaquinone-8) | (S)-dihydroorotate + Menaquinone 8 => Menaquinol 8 + Orotate | cytosol | 1.3.5.2 | 1116074.3.972_7.peg | -
Uridine Kinase (ATP:Uridine) | ATP + Uridine => ADP + H+ + UMP | cytosol | 2.7.1.213, 2.7.1.48 | ECP03022933_RS11055 | -
cytidine kinase (dCTP:Cytidine) | Cytidine + dCTP => CMP + dCDP + H+ | cytosol | 2.7.1.48 | ECP03022933_RS11055 | -
cytidine kinase (dUTP:Cytidine) | Cytidine + dUTP => CMP + dUDP + H+ | cytosol | 2.7.1.48 | ECP03022933_RS11055 | -
cytidine kinase (dATP:Cytidine) | Cytidine + dATP => CMP + dADP + H+ | cytosol | 2.7.1.48 | ECP03022933_RS11055 | -
cytidine kinase (dGTP:Cytidine) | Cytidine + dGTP => CMP + dGDP + H+ | cytosol | 2.7.1.48 | ECP03022933_RS11055 | -
cytidine kinase (dTTP:Cytidine) | Cytidine + dTTP => CMP + dTDP + H+ | cytosol | 2.7.1.48 | ECP03022933_RS11055 | -
uridine kinase (GTP:Uridine) | GTP + Uridine => GDP + H+ + UMP | cytosol | 2.7.1.48 | ECP03022933_RS11055 | -
uridine kinase (ITP:Uridine) | ITP(3-) + Uridine => H+ + IDP(3-) + UMP | cytosol | 2.7.1.48 | ECP03022933_RS11055 | -
uridine kinase (UTP:Uridine) | Uridine + UTP => H+ + UDP + UMP | cytosol | 2.7.1.48 | ECP03022933_RS11055 | -
uridine kinase (dCTP:Uridine) | dCTP + Uridine => dCDP + H+ + UMP | cytosol | 2.7.1.48 | ECP03022933_RS11055 | -
uridine kinase (dUTP:Uridine) | dUTP + Uridine => dUDP + H+ + UMP | cytosol | 2.7.1.48 | ECP03022933_RS11055 | -
uridine kinase (dATP:Uridine) | dATP + Uridine => dADP + H+ + UMP | cytosol | 2.7.1.48 | ECP03022933_RS11055 | -
uridine kinase (dGTP:Uridine) | dGTP + Uridine => dGDP + H+ + UMP | cytosol | 2.7.1.48 | ECP03022933_RS11055 | -
uridine kinase (dTTP:Uridine) | dTTP + Uridine => dTDP + H+ + UMP | cytosol | 2.7.1.48 | ECP03022933_RS11055 | -
yUMP synthetase | alpha-D-Ribose 5-phosphate + uracil <=> H2O + Pseudouridine 5-phosphate | cytosol | 4.2.1.70 | (ECP03022933_RS12290 and ECP03022933_RS17600) or (ECP03022933_RS05695 and ECP03022933_RS06295 and ECP03022933_RS14115 and ECP03022933_RS06940 and ECP03022933_RS00265 and ECP03022933_RS11655) | -

Genes: 1116074.3.4543_5.peg, 1116074.3.25_4.peg, 1116074.3.26_1.peg, 1116074.3.2994_19.peg, 1116074.3.972_7.peg, 1116074.3.1087_6.peg, 1116074.3.1367_14.peg, 1116074.3.3921_13.peg, ECP03022933_RS11055, ECP03022933_RS12290, ECP03022933_RS17600, ECP03022933_RS05695, ECP03022933_RS06295, ECP03022933_RS14115, ECP03022933_RS06940, ECP03022933_RS00265, ECP03022933_RS11655